Glycerophospholipid metabolism in Saccharomyces cerevisiae S288C
Subsystem of Results_151015_negative_control_0.25_iMM904_NADcorrected_1127_FTHFLm (tlawrence3/Tasmanian-Devil), a genome-scale metabolic model of Saccharomyces cerevisiae S288C. It holds 4 reactions and 4 genes.
The model file names no subsystems; reactions are grouped by the subsystem or pathway that their identifiers have in BiGG, VMH, KEGG or MetaCyc, so a group may be only a fragment of its pathway.

1. Choline kinase (R_CHOLK), EC 2.7.1.32
   ATP + Choline => ADP + Choline_phosphate + H  (cytosol)
   Genes: CKI1 [YLR133W]

2. Choline phosphate cytididyltransferase (R_CHLPCTD), EC 2.7.7.15
   Choline_phosphate + CTP + H => CDPcholine + Diphosphate  (cytosol)
   Genes: PCT1 [YGR202C]

3. Ethanolamine kinase (R_ETHAK), EC 2.7.1.82
   ATP + Ethanolamine => ADP + Ethanolamine_phosphate + H  (cytosol)
   Genes: EKI1 [YDR147W]

4. Phosphoethanolamine cytidyltransferase (R_PETHCT), EC 2.7.7.14
   CTP + Ethanolamine_phosphate + H => CDPethanolamine + Diphosphate  (cytosol)
   Genes: ECT1 [YGR007W]